One subsystem of 665950.0 (lanl/friendlyNets), a genome-scale metabolic model of Lachnospiraceae bacterium 3_1_46FAA: 4 reactions and 3 genes.
The model file names no subsystems; reactions are grouped by the subsystem or pathway that their identifiers have in BiGG, VMH, KEGG or MetaCyc, so a group may be only a fragment of its pathway.

1. ethanolamine ammonia-lyase (acetaldehyde-forming), EC 4.3.1.7
   Aminoethanol → Acetaldehyde + NH3  (cytosol)
   Genes: EGG86733.1 or EGG86734.1

2. sn-Glycerol-3-phosphate:NADP+ 2-oxidoreductase, EC 1.1.1.94
   NADP + Glycerol-3-phosphate ⇌ NADPH + H+ + Glycerone-phosphate  (cytosol)
   Genes: EGG84330.1

3. sn-Glycerol-3-phosphate:NAD+ 2-oxidoreductase, EC 1.1.1.8, 1.1.1.94
   NAD + Glycerol-3-phosphate ⇌ NADH + H+ + Glycerone-phosphate  (cytosol)
   Genes: EGG84330.1

4. CDPglycerol phosphoglycerohydrolase, EC 3.6.1.16
   CMP + 2 H+ + Glycerol-3-phosphate → H2O + CDPglycerol  (cytosol)

Genes: EGG86733.1, EGG86734.1, EGG84330.1

Subsystem: Glycerophospholipid metabolism